Ascorbate and aldarate metabolism in Enterobacter ludwigii
Subsystem of 299767.18 (emmamglass/ProbioticsAndWomensHealth), a genome-scale metabolic model of Enterobacter ludwigii. It holds 10 reactions and 20 genes.
The model file names no subsystems; reactions are grouped by the subsystem or pathway that their identifiers have in BiGG, VMH, KEGG or MetaCyc, so a group may be only a fragment of its pathway.
Gene identifiers with a prefix, such as elg:BH714_17530, appear to be sequence matches in KEGG and can belong to other species.

1. D-Glucuronolactone:NAD+ oxidoreductase (rxn02122_c), EC 1.2.1.3
   Glucurone + 2 H2O + NAD <-> D-Glucarate + NADH + 3 H+  (cytosol)
   Genes: elg:BH714_17530

2. D-Glucarate hydro-lyase (rxn01989_c), EC 4.2.1.40
   D-Glucarate <-> H2O + 5-Dehydro-4-deoxy-D-glucarate  (cytosol)
   Genes: elg:BH714_21800 or azl:AZL_a04700

3. 5-Dehydro-4-deoxy-D-glucarate tartronate-semialdehyde-lyase (rxn01990_c), EC 4.1.2.20
   5-Dehydro-4-deoxy-D-glucarate <-> Pyruvate + Tartronate semialdehyde  (cytosol)
   Genes: elg:BH714_20130

4. rxn02346 (rxn02346_c), EC 4.1.2.20
   Pyruvate + Tartronate semialdehyde <-> 2-Dehydro-3-deoxy-D-glucarate  (cytosol)
   Genes: elg:BH714_20130

5. D-glucarate hydro-lyase (rxn07845_c), EC 4.2.1.40
   D-Glucarate <-> H2O + 2-Dehydro-3-deoxy-D-glucarate  (cytosol)
   Genes: elg:BH714_21800 or azl:AZL_a04700

6. rxn07486 (rxn07486_c), EC 2.7.1.69
   L-Ascorbate + Protein N-pros-phosphohistidine <-> L-Ascorbate 6-phosphate + Protein histidine  (cytosol)
   Genes: elg:BH714_11920 or spm:spyM18_2018 or eec:EcWSU1_00390 or bcir:C2I06_15950 or eec:EcWSU1_03174 or eec:EcWSU1_03175 or elg:BH714_16625 or eec:EcWSU1_00391 or vpn:A21D_03954

7. L-ascorbate 6-phosphate lactonase (rxn07492_c), EC 3.1.1.-
   H2O + L-Ascorbate 6-phosphate <-> 3-keto-L-gulonate-6-phosphate  (cytosol)
   Genes: aar:Acear_0951 or saci:Sinac_5692 or elg:BH714_16620

8. L-Arabinono-1,4-lactone lactonohydrolase (rxn01830_c), EC 3.1.1.15
   L-Arabinono-1,4-lactone + H2O <-> L-Arabinonate + H+  (cytosol)
   Genes: elg:BH714_22530 or lch:Lcho_3534

9. D-galactarate hydro-lyase (rxn32599_c), EC 4.2.1.42
   D-Mucic acid -> H2O + 5-Dehydro-4-deoxy-D-glucarate  (cytosol)
   Genes: eec:EcWSU1_03935

10. L-Gulono-1,4-lactone lactonohydrolase (rxn32924_c), EC 3.1.1.17, 3.1.1.25
   L-Gulonolactone + H2O <-> Gulonate + H+  (cytosol)
   Genes: mut:GVT53_12970